Membrane Lipid Metabolism in Rhodobaca barguzinensis alga05
Subsystem of EMBL GEMs Rhodobaca barguzinensis alga05, a genome-scale metabolic model of Rhodobaca barguzinensis alga05. It holds 61 reactions and 35 genes.
The model file names no subsystems; reactions are grouped by the subsystem or pathway that their identifiers have in BiGG, VMH, KEGG or MetaCyc, so a group may be only a fragment of its pathway.

reaction | equation | compartment | EC | gene rule | PMID
Acyl-CoA dehydrogenase (butanoyl-CoA) | Butanoyl-CoA + FAD <-> Crotonoyl-CoA + FADH2 | cytosol | 1.3.99.3 | WP_071480125.1 or WP_071480427.1 or WP_071481360.1 | -
3-hydroxyacyl-CoA dehydratase (3-hydroxybutanoyl-CoA) | (S)-3-Hydroxybutanoyl-CoA <-> Crotonoyl-CoA + H2O | cytosol | 4.2.1.55 | WP_071479124.1 or WP_071479530.1 or WP_071480210.1 or WP_071480237.1 or WP_071480425.1 or WP_071480457.1 or WP_071481901.1 | -
Acyl-CoA dehydrogenase (hexanoyl-CoA) | FAD + Hexanoyl-CoA (n-C6:0CoA) <-> FADH2 + Trans-Hex-2-enoyl-CoA | cytosol | 1.3.99.3 | WP_071480125.1 or WP_071480427.1 or WP_071481360.1 | -
3-hydroxyacyl-CoA dehydratase (3-hydroxyhexanoyl-CoA) | (S)-3-Hydroxyhexanoyl-CoA <-> H2O + Trans-Hex-2-enoyl-CoA | cytosol | 4.2.1.74 | WP_071479124.1 or WP_071479530.1 or WP_071480210.1 or WP_071480237.1 or WP_071480425.1 or WP_071480457.1 | -
Acyl-CoA dehydrogenase (octanoyl-CoA) | FAD + Octanoyl-CoA (n-C8:0CoA) <-> FADH2 + Trans-Oct-2-enoyl-CoA | cytosol | 1.3.99.3 | WP_071480125.1 or WP_071480427.1 or WP_071481360.1 | -
3-hydroxyacyl-CoA dehydratase (3-hydroxyoctanoyl-CoA) | (S)-3-Hydroxyoctanoyl-CoA <-> H2O + Trans-Oct-2-enoyl-CoA | cytosol | 4.2.1.74 | WP_071479124.1 or WP_071479530.1 or WP_071480210.1 or WP_071480237.1 or WP_071480425.1 or WP_071480457.1 | -
Acyl-CoA dehydrogenase (dodecanoyl-CoA) | Dodecanoyl-CoA (n-C12:0CoA) + FAD -> Trans-Dodec-2-enoyl-CoA + FADH2 | cytosol | 1.3.99.3 | WP_071480125.1 or WP_071480427.1 or WP_071481360.1 | -
3-hydroxyacyl-CoA dehydratase (3-hydroxydodecanoyl-CoA) | (S)-3-Hydroxydodecanoyl-CoA <-> Trans-Dodec-2-enoyl-CoA + H2O | cytosol | 4.2.1.74 | WP_071479124.1 or WP_071479530.1 or WP_071480210.1 or WP_071480425.1 or WP_071480457.1 | -
Acyl-CoA dehydrogenase (tetradecanoyl-CoA) | FAD + Tetradecanoyl-CoA (n-C14:0CoA) <-> FADH2 + Trans-Tetradec-2-enoyl-CoA | cytosol | 1.3.99.3 | WP_071480125.1 or WP_071480427.1 or WP_071481360.1 | -
3-cis-2-trans-enoyl-CoA isomerase | Tetradecenoyl-CoA (n-C14:1CoA) <-> Trans-Tetradec-2-enoyl-CoA | cytosol | 5.3.3.8 | WP_071479124.1 or WP_071480210.1 or WP_071480339.1 or WP_071480425.1 or WP_071480457.1 | -
3-hydroxyacyl-CoA dehydratase (3-hydroxytetradecanoyl-CoA) | (S)-3-Hydroxytetradecanoyl-CoA <-> H2O + Trans-Tetradec-2-enoyl-CoA | cytosol | 4.2.1.74 | WP_071479124.1 or WP_071479530.1 or WP_071480210.1 or WP_071480237.1 or WP_071480425.1 or WP_071480457.1 | -
Acyl-CoA dehydrogenase (octadecanoyl-CoA) | FAD + Stearoyl-CoA (n-C18:0CoA) <-> FADH2 + Trans-Octadec-2-enoyl-CoA | cytosol | - | WP_071480125.1 or WP_071480427.1 or WP_071481360.1 | -
3-cis-2-trans-enoyl-CoA isomerase | Octadecenoyl-CoA (n-C18:1CoA) <-> Trans-Octadec-2-enoyl-CoA | cytosol | 5.3.3.8 | WP_071479124.1 or WP_071480210.1 or WP_071480339.1 or WP_071480425.1 or WP_071480457.1 | -
3-hydroxyacyl-CoA dehydratase (3-hydroxyoctadecanoyl-CoA) | (S)-3-Hydroxyoctadecanoyl-CoA <-> H2O + Trans-Octadec-2-enoyl-CoA | cytosol | 4.2.1.134 | WP_071479124.1 or WP_071480210.1 or WP_071480425.1 or WP_071480457.1 | -
3-cis-2-trans-enoyl-CoA isomerase | Hexadecenoyl-CoA (n-C16:1CoA) <-> Trans-Hexadec-2-enoyl-CoA | cytosol | 5.3.3.8 | WP_071479124.1 or WP_071480210.1 or WP_071480339.1 or WP_071480425.1 or WP_071480457.1 | -
Acyl-CoA dehydrogenase (hexadecanoyl-CoA) | FAD + Palmitoyl-CoA (n-C16:0CoA) <-> FADH2 + Trans-Hexadec-2-enoyl-CoA | cytosol | 1.3.99.3 | WP_071480125.1 or WP_071480427.1 or WP_071481360.1 | -
3-hydroxyacyl-CoA dehydratase (3-hydroxyhexadecanoyl-CoA) | (S)-3-Hydroxyhexadecanoyl-CoA <-> H2O + Trans-Hexadec-2-enoyl-CoA | cytosol | 4.2.1.74 | WP_071479124.1 or WP_071479530.1 or WP_071480210.1 or WP_071480237.1 or WP_071480425.1 or WP_071480457.1 | -
Acetyl-CoA C-acetyltransferase | 2 Acetyl-CoA <-> Acetoacetyl-CoA + CoA | cytosol | 2.3.1.9 | WP_071479916.1 or WP_071480818.1 or WP_071481357.1 or WP_071481581.1 or WP_071482455.1 | -
3-hydroxyacyl-CoA dehydrogenase (acetoacetyl-CoA) | Acetoacetyl-CoA + H+ + NADH <-> (S)-3-Hydroxybutanoyl-CoA + NAD+ | cytosol | 1.1.1.35 | WP_071480425.1 or WP_071481310.1 | -
3-hydroxyacyl-CoA dehydrogenase (acetoacetyl-CoA) | (S)-3-Hydroxybutanoyl-CoA + NAD+ -> Acetoacetyl-CoA + H+ + NADH | cytosol | 1.1.1.35 | WP_071480235.1 or WP_071480339.1 or WP_071480425.1 or WP_071481901.1 | -
3-ketoacyl-CoA thiolase | Acetoacetyl-CoA + CoA -> 2 Acetyl-CoA | cytosol | 2.3.1.9 | WP_071481631.1 | -
Acetyl-CoA C-acyltransferase (butanoyl-CoA) (r) | Acetyl-CoA + Butanoyl-CoA <-> 3-Oxohexanoyl-CoA + CoA | cytosol | 2.3.1.9 | WP_071480818.1 or WP_071481357.1 | -
3-hydroxyacyl-CoA dehydrogenase (3-oxohexanoyl-CoA) | 3-Oxohexanoyl-CoA + H+ + NADH <-> (S)-3-Hydroxyhexanoyl-CoA + NAD+ | cytosol | 1.1.1.35 | WP_071480425.1 or WP_071481310.1 | -
3-hydroxyacyl-CoA dehydrogenase (3-oxohexanoyl-CoA) | (S)-3-Hydroxyhexanoyl-CoA + NAD+ -> 3-Oxohexanoyl-CoA + H+ + NADH | cytosol | 1.1.1.35 | WP_071480235.1 or WP_071480339.1 or WP_071480425.1 | -
Acetyl-CoA C-acyltransferase (hexanoyl-CoA) (r) | Acetyl-CoA + Hexanoyl-CoA (n-C6:0CoA) <-> 3-Oxooctanoyl-CoA + CoA | cytosol | 2.3.1.9 | WP_071480818.1 or WP_071481357.1 | -
3-hydroxyacyl-CoA dehydrogenase (3-oxooctanoyl-CoA) | 3-Oxooctanoyl-CoA + H+ + NADH <-> (S)-3-Hydroxyoctanoyl-CoA + NAD+ | cytosol | 1.1.1.35 | WP_071480425.1 or WP_071481310.1 | -
3-hydroxyacyl-CoA dehydrogenase (3-oxooctanoyl-CoA) | (S)-3-Hydroxyoctanoyl-CoA + NAD+ -> 3-Oxooctanoyl-CoA + H+ + NADH | cytosol | 1.1.1.35 | WP_071480235.1 or WP_071480339.1 or WP_071480425.1 | -
Acetyl-CoA C-acyltransferase (octanoyl-CoA) (r) | Acetyl-CoA + Octanoyl-CoA (n-C8:0CoA) <-> 3-Oxodecanoyl-CoA + CoA | cytosol | 2.3.1.9 | WP_071480818.1 or WP_071481357.1 | -
3-hydroxyacyl-CoA dehydrogenase (3-oxodecanoyl-CoA) | 3-Oxodecanoyl-CoA + H+ + NADH <-> (S)-3-Hydroxydecanoyl-CoA + NAD+ | cytosol | 1.1.1.35 | WP_071480425.1 or WP_071481310.1 | -
3-hydroxyacyl-CoA dehydratase (3-hydroxydecanoyl-CoA) | (S)-3-Hydroxydecanoyl-CoA <-> Trans-Dec-2-enoyl-CoA + H2O | cytosol | 4.2.1.74 | WP_071479124.1 or WP_071479530.1 or WP_071480210.1 or WP_071480237.1 or WP_071480425.1 or WP_071480457.1 | -
Acyl-CoA dehydrogenase (decanoyl-CoA) | Decanoyl-CoA (n-C10:0CoA) + FAD <-> Trans-Dec-2-enoyl-CoA + FADH2 | cytosol | 1.3.99.3 | WP_071480125.1 or WP_071480427.1 or WP_071481360.1 | -
3-hydroxyacyl-CoA dehydrogenase (3-oxodecanoyl-CoA) | (S)-3-Hydroxydecanoyl-CoA + NAD+ -> 3-Oxodecanoyl-CoA + H+ + NADH | cytosol | 1.1.1.35 | WP_071480235.1 or WP_071480339.1 or WP_071480425.1 | -
Acetyl-CoA C-acyltransferase (dodecanoyl-CoA) (r) | Acetyl-CoA + Dodecanoyl-CoA (n-C12:0CoA) <-> 3-Oxotetradecanoyl-CoA + CoA | cytosol | 2.3.1.9 | WP_071480818.1 or WP_071481357.1 | -
3-hydroxyacyl-CoA dehydrogenase (3-oxotetradecanoyl-CoA) | 3-Oxotetradecanoyl-CoA + H+ + NADH <-> (S)-3-Hydroxytetradecanoyl-CoA + NAD+ | cytosol | 1.1.1.35 | WP_071480425.1 or WP_071481310.1 | -
3-hydroxyacyl-CoA dehydrogenase (3-oxotetradecanoyl-CoA) | (S)-3-Hydroxytetradecanoyl-CoA + NAD+ -> 3-Oxotetradecanoyl-CoA + H+ + NADH | cytosol | 1.1.1.35 | WP_071480235.1 or WP_071480339.1 or WP_071480425.1 | -
Acetyl-CoA C-acyltransferase (tetradecanoyl-CoA) (r) | Acetyl-CoA + Tetradecanoyl-CoA (n-C14:0CoA) <-> 3-Oxohexadecanoyl-CoA + CoA | cytosol | 2.3.1.9 | WP_071480818.1 or WP_071481357.1 | -
3-hydroxyacyl-CoA dehydrogenase (3-oxohexadecanoyl-CoA) | 3-Oxohexadecanoyl-CoA + H+ + NADH <-> (S)-3-Hydroxyhexadecanoyl-CoA + NAD+ | cytosol | 1.1.1.35 | WP_071480425.1 or WP_071481310.1 | -
3-hydroxyacyl-CoA dehydrogenase (3-oxohexadecanoyl-CoA) | (S)-3-Hydroxyhexadecanoyl-CoA + NAD+ -> 3-Oxohexadecanoyl-CoA + H+ + NADH | cytosol | 1.1.1.35 | WP_071480235.1 or WP_071480339.1 or WP_071480425.1 | -
Acetyl-CoA acyltransferase (hexadecanoyl-CoA), (r) | 3-Oxooctadecanoyl-CoA + CoA <-> Acetyl-CoA + Palmitoyl-CoA (n-C16:0CoA) | cytosol | - | WP_071480818.1 or WP_071481357.1 | -
Acetyl-CoA carboxylase | Acetyl-CoA + ATP + Bicarbonate -> ADP + H+ + Malonyl-CoA + Phosphate | cytosol | 6.4.1.2 | WP_071480481.1 and WP_071481513.1 and WP_071482049.1 and WP_071482346.1 | -
Malonyl-CoA-ACP transacylase | Acyl carrier protein + Malonyl-CoA <-> CoA + Malonyl-[acyl-carrier protein] | cytosol | 2.3.1.86 | WP_071481099.1 | -
Fatty acid biosynthesis (n-C12:0) | Acetoacetyl-ACP + 14 H+ + 4 Malonyl-[acyl-carrier protein] + 10 NADPH -> 4 Acyl carrier protein + 4 CO2 + Dodecanoyl-ACP (n-C12:0ACP) + 5 H2O + 10 NADP+ | cytosol | - | (WP_071480471.1 and WP_071480472.1 and WP_071480777.1 and WP_071481333.1) or (WP_071480471.1 and WP_071480472.1 and WP_071480777.1 and WP_071482185.1) or (WP_071480471.1 and WP_071480777.1 and WP_071481333.1 and WP_071482120.1) or (WP_071480471.1 and WP_071480777.1 and WP_071482120.1 and WP_071482185.1) | -
Acetyl-CoA ACP transacylase | Acyl carrier protein + Acetyl-CoA <-> Acetyl-ACP + CoA | cytosol | 2.3.1.86 | WP_071480472.1 or WP_071481061.1 or WP_071482120.1 or (WP_071480778.1 and WP_071481061.1) | -
Beta-ketoacyl-ACP synthase | Acetyl-ACP + H+ + Malonyl-[acyl-carrier protein] -> Acyl carrier protein + Acetoacetyl-ACP + CO2 | cytosol | 2.3.1.86 | WP_071480472.1 or WP_071481061.1 or WP_071481833.1 or WP_071482120.1 | -
Fatty acid biosynthesis (n-C14:0) | Acetoacetyl-ACP + 17 H+ + 5 Malonyl-[acyl-carrier protein] + 12 NADPH -> 5 Acyl carrier protein + 5 CO2 + 6 H2O + Myristoyl-ACP (n-C14:0ACP) + 12 NADP+ | cytosol | - | (WP_071480471.1 and WP_071480472.1 and WP_071480777.1 and WP_071481333.1) or (WP_071480471.1 and WP_071480472.1 and WP_071480777.1 and WP_071482185.1) or (WP_071480471.1 and WP_071480777.1 and WP_071481333.1 and WP_071482120.1) or (WP_071480471.1 and WP_071480777.1 and WP_071482120.1 and WP_071482185.1) | -
Phosphatidic acid synthase (Ecoli) | Glycerol 3-phosphate + 0.14 Cis-hexadec-9-enoyl-[acyl-carrier protein] (n-C16:1) + 0.04 Myristoyl-ACP (n-C14:0ACP) + Cis-octadec-11-enoyl-[acyl-carrier protein] (n-C18:1) + 0.72 Palmitoyl-ACP (n-C16:0ACP) + 0.1 Cis-tetradec-7-enoyl-[acyl-carrier protein] (n-C14:1) -> 2 Acyl carrier protein + 0.02 Phosphatidate (E.coli) | cytosol | - | - | -
CDP-Diacylglycerol synthetase (Ecoli) | CTP + H+ + 0.02 Phosphatidate (E.coli) <-> Diphosphate + 0.02 CDPdiacylglycerol (E coli) | cytosol | - | WP_071481084.1 | -
Phosphatidylglycerol synthase (Ecoli) | Glycerol 3-phosphate + 0.02 CDPdiacylglycerol (E coli) <-> CMP + H+ + 0.02 Phosphatidylglycerophosphate (Ecoli) | cytosol | - | WP_071482087.1 | -
Phosphatidylglycerol phosphate phosphatase (Ecoli) | H2O + 0.02 Phosphatidylglycerophosphate (Ecoli) -> Phosphate + 0.02 Phosphatidylglycerol (Ecoli) | cytosol | 3.1.3.27 | - | -
Fatty acid biosynthesis (n-C14:1) | Acetoacetyl-ACP + 16 H+ + 5 Malonyl-[acyl-carrier protein] + 11 NADPH -> 5 Acyl carrier protein + 5 CO2 + 6 H2O + 11 NADP+ + Cis-tetradec-7-enoyl-[acyl-carrier protein] (n-C14:1) | cytosol | - | WP_071480471.1 and WP_071480472.1 and WP_071480777.1 and WP_071481333.1 and WP_071482185.1 | -
Fatty acid biosynthesis (n-C16:0) | Acetoacetyl-ACP + 20 H+ + 6 Malonyl-[acyl-carrier protein] + 14 NADPH -> 6 Acyl carrier protein + 6 CO2 + 7 H2O + 14 NADP+ + Palmitoyl-ACP (n-C16:0ACP) | cytosol | - | (WP_071480471.1 and WP_071480472.1 and WP_071480777.1 and WP_071481333.1) or (WP_071480471.1 and WP_071480472.1 and WP_071480777.1 and WP_071482185.1) or (WP_071480471.1 and WP_071480777.1 and WP_071481333.1 and WP_071482120.1) or (WP_071480471.1 and WP_071480777.1 and WP_071482120.1 and WP_071482185.1) | -
Fatty acid biosynthesis (n-C16:1) | Acetoacetyl-ACP + 19 H+ + 6 Malonyl-[acyl-carrier protein] + 13 NADPH -> 6 Acyl carrier protein + 6 CO2 + 7 H2O + Cis-hexadec-9-enoyl-[acyl-carrier protein] (n-C16:1) + 13 NADP+ | cytosol | - | WP_071480471.1 and WP_071480472.1 and WP_071480777.1 and WP_071481333.1 and WP_071482185.1 | -
Fatty acid biosynthesis (n-C18:1) | Acetoacetyl-ACP + 22 H+ + 7 Malonyl-[acyl-carrier protein] + 15 NADPH -> 7 Acyl carrier protein + 7 CO2 + 8 H2O + 15 NADP+ + Cis-octadec-11-enoyl-[acyl-carrier protein] (n-C18:1) | cytosol | - | WP_071480471.1 and WP_071480472.1 and WP_071480777.1 and WP_071481333.1 and WP_071482120.1 and WP_071482185.1 | -
3-hydroxy-myristoyl-ACP synthesis | Dodecanoyl-ACP (n-C12:0ACP) + 2 H+ + Malonyl-[acyl-carrier protein] + NADPH -> (R)-3-Hydroxytetradecanoyl-[acyl-carrier protein] + Acyl carrier protein + CO2 + NADP+ | cytosol | - | (WP_071480472.1 and WP_071480777.1) or (WP_071480777.1 and WP_071482120.1) | -
Beta-ketoacyl-ACP synthase (2) | Acetyl-CoA + H+ + Malonyl-[acyl-carrier protein] -> Acetoacetyl-ACP + CO2 + CoA | cytosol | 2.3.1.180 | WP_071481061.1 or WP_071482120.1 | -
Malonyl-ACP decarboxylase | H+ + Malonyl-[acyl-carrier protein] -> Acetyl-ACP + CO2 | cytosol | 4.1.1.87 | WP_071480472.1 or WP_071481061.1 or WP_071481833.1 or WP_071482120.1 | -
Acetyl-CoA C-acyltransferase (decanoyl-CoA) (r) | 3-Oxododecanoyl-CoA + CoA -> Acetyl-CoA + Decanoyl-CoA (n-C10:0CoA) | cytosol | 2.3.1.9 | WP_071480818.1 or WP_071481357.1 | -
3-hydroxyacyl-CoA dehydrogenase (3-oxododecanoyl-CoA) | 3-Oxododecanoyl-CoA + H+ + NADH <-> (S)-3-Hydroxydodecanoyl-CoA + NAD+ | cytosol | 1.1.1.35 | WP_071480425.1 or WP_071481310.1 | -
3-hydroxyacyl-CoA dehydrogenase (3-oxododecanoyl-CoA) | (S)-3-Hydroxydodecanoyl-CoA + NAD+ -> 3-Oxododecanoyl-CoA + H+ + NADH | cytosol | 1.1.1.35 | WP_071480235.1 or WP_071480339.1 or WP_071480425.1 | -
3-hydroxyacyl-CoA dehydrogenase (3-oxooctadecanoyl-CoA), peroxisomal | 3-Oxooctadecanoyl-CoA + H+ + NADH <-> (S)-3-Hydroxyoctadecanoyl-CoA + NAD+ | cytosol | 1.1.1.35 | WP_071480425.1 or WP_071481310.1 | -
3-hydroxyacyl-CoA dehydrogenase (3-oxooctadecanoyl-CoA) | (S)-3-Hydroxyoctadecanoyl-CoA + NAD+ -> 3-Oxooctadecanoyl-CoA + H+ + NADH | cytosol | 1.1.1.35 | WP_071480339.1 or WP_071480425.1 | -